Reduced_model_CF_ZeLa_P4_Bio146 (LewisLabUCSD/iCHO3K): TRANSPORT, ENDOPLASMIC RETICULAR
Organism: an organism or community that the file does not name
106 reactions and 30 genes.

- acetyl-coa [cytosol] <-> acetyl-coa [endoplasmic reticulum]. acetyl-coa transport, encoded by Slc33a1.
- arachidyl coenzyme a [cytosol] <-> arachidyl coenzyme a [endoplasmic reticulum]. fatty acyl-CoA transport via diffusion, encoded by Slc27a1 or Slc27a4 or Cd36.
- CoA + eicosanoylcarnitine <-> arachidyl coenzyme a + l-carnitine in the endoplasmic reticulum. Carnitine O-Acetyltransferase, encoded by Crat.
- l-carnitine [cytosol] + o-octadecanoyl-r-carnitine [endoplasmic reticulum] <-> l-carnitine [endoplasmic reticulum] + stearoylcarnitine [cytosol]. HMR 2817, encoded by LOC100755796.
- CoA + o-octadecanoyl-r-carnitine <-> l-carnitine + stearoyl-coa (n-c18:0coa) in the endoplasmic reticulum. Carnitine O-Acetyltransferase, encoded by Crat.
- l-carnitine [cytosol] + l-oleoylcarnitine [endoplasmic reticulum] <-> l-carnitine [endoplasmic reticulum] + octadecenoyl carnitine [cytosol]. HMR 2821, encoded by LOC100755796.
- l-carnitine [cytosol] + Vaccenyl carnitine [endoplasmic reticulum] <-> l-carnitine [endoplasmic reticulum] + Vaccenyl carnitine [cytosol]. HMR_2823, encoded by LOC100755796.
- CoA + Vaccenyl carnitine <-> cis-vaccenoyl CoA + l-carnitine in the endoplasmic reticulum. Carnitine O-Acetyltransferase, encoded by Crat.
- CoA + l-oleoylcarnitine <-> l-carnitine + octadecenoyl-coa (n-c18:1coa) in the endoplasmic reticulum. Carnitine O-Acetyltransferase, encoded by Crat.
- l-carnitine [cytosol] + eicosanoylcarnitine [endoplasmic reticulum] <-> l-carnitine [endoplasmic reticulum] + arachidyl carnitine [cytosol]. HMR_2837, encoded by LOC100755796.
- l-carnitine [cytosol] + eicosenoylcarnitine(9) [endoplasmic reticulum] <-> l-carnitine [endoplasmic reticulum] + eicosenoylcarnitine(9) [cytosol]. HMR_2839, encoded by LOC100755796.
- 11-cis-eicosenoyl-coa + l-carnitine <-> CoA + eicosenoylcarnitine(9) in the endoplasmic reticulum. Carnitine O-Acetyltransferase, encoded by Crat.
- l-carnitine [cytosol] + docosanoylcarnitine [endoplasmic reticulum] <-> l-carnitine [endoplasmic reticulum] + docosanoylcarnitine [cytosol]. HMR 2851, encoded by LOC100755796.
- CoA + docosanoylcarnitine <-> docosanoyl coenzyme a + l-carnitine in the endoplasmic reticulum. Carnitine O-Acetyltransferase, encoded by Crat.
- l-carnitine [cytosol] + docosenoylcarnitine [endoplasmic reticulum] <-> l-carnitine [endoplasmic reticulum] + docosenoylcarnitine [cytosol]. HMR_2853, encoded by LOC100755796.
- Docosenoyl-CoA + l-carnitine <-> CoA + docosenoylcarnitine in the endoplasmic reticulum. Carnitine O-Acetyltransferase, encoded by Crat.
- l-carnitine [cytosol] + octadecatrienoylcarnitine [endoplasmic reticulum] <-> l-carnitine [endoplasmic reticulum] + octadecatrienoylcarnitine [cytosol]. HMR 2857, encoded by LOC100755796.
- CoA + octadecatrienoylcarnitine <-> l-carnitine + (9Z,12Z,15Z-Octadecatrienoyl) coenzyme A in the endoplasmic reticulum. Carnitine O-Acetyltransferase, encoded by Crat.
- l-carnitine [endoplasmic reticulum] + stearidonyl carnitine [cytosol] <-> l-carnitine [cytosol] + 6z,9z,12z,15z-octadecatetraenoylcarnitine [endoplasmic reticulum]. HMR 2861, encoded by LOC100755796.
- l-carnitine [endoplasmic reticulum] + eicosatetranoyl carnitine [cytosol] <-> l-carnitine [cytosol] + 8z,11z,14z,17z-eicosatetraenoylcarnitine [endoplasmic reticulum]. HMR_2863, encoded by LOC100755796.
- l-carnitine [endoplasmic reticulum] + O-timnodonyl-L-carnitine [cytosol] <-> l-carnitine [cytosol] + O-timnodonyl-L-carnitine [endoplasmic reticulum]. HMR 2865, encoded by LOC100755796.
- l-carnitine [endoplasmic reticulum] + clupanodonyl carnitine [cytosol] <-> l-carnitine [cytosol] + clupanodonyl carnitine [endoplasmic reticulum]. HMR_2867, encoded by LOC100755796.
- clupanodonyl coa + l-carnitine <-> CoA + clupanodonyl carnitine in the endoplasmic reticulum. Carnitine O-Acetyltransferase, encoded by Crat.
- l-carnitine [cytosol] + docosahexaenoylcarnitine [endoplasmic reticulum] <-> l-carnitine [endoplasmic reticulum] + cervonyl carnitine [cytosol]. HMR_2869, encoded by LOC100755796.
- stearidonyl coenzyme a + l-carnitine <-> CoA + 6z,9z,12z,15z-octadecatetraenoylcarnitine in the endoplasmic reticulum. Carnitine O-Acetyltransferase, encoded by Crat.
- eicosatetranoyl coenzyme a + l-carnitine <-> CoA + 8z,11z,14z,17z-eicosatetraenoylcarnitine in the endoplasmic reticulum. Carnitine O-Acetyltransferase, encoded by Crat.
- timnodonyl coenzyme a + l-carnitine <-> CoA + O-timnodonyl-L-carnitine in the endoplasmic reticulum. Carnitine O-Acetyltransferase, encoded by Crat.
- cervonyl coenzyme a + l-carnitine <-> CoA + docosahexaenoylcarnitine in the endoplasmic reticulum. Carnitine O-Acetyltransferase, encoded by Crat.
- l-carnitine [endoplasmic reticulum] + 10z,13z,16z,19z-docosatetraenoylcarnitine [cytosol] <-> l-carnitine [cytosol] + 10z,13z,16z,19z-docosatetraenoylcarnitine [endoplasmic reticulum]. HMR_2875, encoded by LOC100755796.
- 10z,13z,16z,19z-docosatetraenoyl coenzyme a + l-carnitine <-> CoA + 10z,13z,16z,19z-docosatetraenoylcarnitine in the endoplasmic reticulum. Carnitine O-Acetyltransferase, encoded by Crat.
- l-carnitine [endoplasmic reticulum] + 12z,15z,18z,21z-tetracosatetraenoylcarnitine [cytosol] <-> l-carnitine [cytosol] + 12z,15z,18z,21z-tetracosatetraenoylcarnitine [endoplasmic reticulum]. HMR_2878, encoded by LOC100755796.
- all-cis-12,15,18,21-tetracosatetraenoyl-coa + l-carnitine <-> CoA + 12z,15z,18z,21z-tetracosatetraenoylcarnitine in the endoplasmic reticulum. Carnitine O-Acetyltransferase, encoded by Crat.
- l-carnitine [cytosol] + gamma-linolenoylcarnitine [endoplasmic reticulum] <-> l-carnitine [endoplasmic reticulum] + gamma-linolenyl carnitine [cytosol]. HMR 2884, encoded by LOC100755796.
- CoA + gamma-linolenoylcarnitine <-> l-carnitine + gamma-linolenoyl-coa in the endoplasmic reticulum. Carnitine O-Acetyltransferase, encoded by Crat.
- l-carnitine [cytosol] + O-dihomo-gamma-linolenyl-L-carnitine [endoplasmic reticulum] <-> l-carnitine [endoplasmic reticulum] + O-dihomo-gamma-linolenyl-L-carnitine [cytosol]. HMR 2888, encoded by LOC100755796.
- CoA + O-dihomo-gamma-linolenyl-L-carnitine <-> dihomo-gamma-linolenyl coenzyme a + l-carnitine in the endoplasmic reticulum. Carnitine O-Acetyltransferase, encoded by Crat.
- adrenyl coenzyme a + l-carnitine <-> CoA + Docosa-4,7,10,13,16-pentaenoyl carnitine in the endoplasmic reticulum. Carnitine O-Acetyltransferase, encoded by Crat.
- docosa-4,7,10,13,16-pentaenoyl coenzyme a + l-carnitine <-> CoA + Docosa-4,7,10,13,16-pentaenoyl carnitine in the endoplasmic reticulum. Carnitine O-Acetyltransferase, encoded by Crat.
- l-carnitine [endoplasmic reticulum] + 10z,13z,16z-docosatrienoylcarnitine [cytosol] <-> l-carnitine [cytosol] + 10z,13z,16z-docosatrienoylcarnitine [endoplasmic reticulum]. HMR_2904, encoded by LOC100755796.
- 10z,13z,16z-docosatrienoyl coenzyme a + l-carnitine <-> CoA + 10z,13z,16z-docosatrienoylcarnitine in the endoplasmic reticulum. Carnitine O-Acetyltransferase, encoded by Crat.
- l-carnitine [cytosol] + Tetracosanoyl-carnitine [endoplasmic reticulum] <-> l-carnitine [endoplasmic reticulum] + Tetracosanoyl-carnitine [cytosol]. HMR_2910, encoded by LOC100755796.
- CoA + Tetracosanoyl-carnitine <-> Lignoceroyl coenzyme A + l-carnitine in the endoplasmic reticulum. Carnitine O-Acetyltransferase, encoded by Crat.
- l-carnitine [endoplasmic reticulum] + nervonyl carnitine; cis-15-tetracosenoyl carnitin 24:1 cis, [cytosol] <-> l-carnitine [cytosol] + 15z-tetracosenoylcarnitine [endoplasmic reticulum]. HMR_2913, encoded by LOC100755796.
- l-carnitine [cytosol] + hexacosanoylcarnitine [endoplasmic reticulum] <-> l-carnitine [endoplasmic reticulum] + hexacosanoyl carnitine [cytosol]. HMR_2916, encoded by LOC100755796.
- nervonyl coenzyme a + l-carnitine <-> CoA + 15z-tetracosenoylcarnitine in the endoplasmic reticulum. Carnitine O-Acetyltransferase, encoded by Crat.
- CoA + hexacosanoylcarnitine <-> hexacosanoyl coa n c260coa c47h82n7o17p3s + l-carnitine in the endoplasmic reticulum. Carnitine O-Acetyltransferase, encoded by Crat.
- l-carnitine [endoplasmic reticulum] + tetracosatetraenoyl carnitine [cytosol] <-> l-carnitine [cytosol] + 9z,12z,15z,18z-tetracosatetraenoylcarnitine [endoplasmic reticulum]. HMR_2925, encoded by LOC100755796.
- l-carnitine [endoplasmic reticulum] + tetracosapentaenoyl carnitine 6 [cytosol] <-> l-carnitine [cytosol] + 6z,9z,12z,15z,18z-tetracosapentaenoylcarnitine [endoplasmic reticulum]. HMR_2928, encoded by LOC100755796.
- l-carnitine + tetracosahexaenoyl coenzyme a <-> CoA + 6z,9z,12z,15z,18z,21z-tetracosahexaenoylcarnitine in the cytosol. Carnitine O-Palmitoyltransferase, encoded by Cpt1a or Cpt1c or Cpt1b.
- l-carnitine [endoplasmic reticulum] + 6z,9z,12z,15z,18z,21z-tetracosahexaenoylcarnitine [cytosol] <-> l-carnitine [cytosol] + 6z,9z,12z,15z,18z,21z-tetracosahexaenoylcarnitine [endoplasmic reticulum]. HMR_2931, encoded by LOC100755796.
- tetracosahexaenoyl coenzyme a + l-carnitine <-> CoA + 6z,9z,12z,15z,18z,21z-tetracosahexaenoylcarnitine in the endoplasmic reticulum. Carnitine O-Acetyltransferase, encoded by Crat.
- l-carnitine [cytosol] + o acetylcarnitine c9h17no4 [endoplasmic reticulum] <-> o acetylcarnitine c9h17no4 [cytosol] + l-carnitine [endoplasmic reticulum]. carnitine/acyl carnitine translocase, ER, encoded by Slc25a20.
- tetracosatetraenoyl coenzyme a + l-carnitine <-> CoA + 9z,12z,15z,18z-tetracosatetraenoylcarnitine in the endoplasmic reticulum. Carnitine O-Acetyltransferase, encoded by Crat.
- tetracosapentaenoyl coenzyme a, n-6 + l-carnitine <-> CoA + 6z,9z,12z,15z,18z-tetracosapentaenoylcarnitine in the endoplasmic reticulum. Carnitine O-Acetyltransferase, encoded by Crat.
- l-carnitine [cytosol] + linoleyl carnitine [endoplasmic reticulum] <-> l-carnitine [endoplasmic reticulum] + linoleyl carnitine [cytosol]. carnitine/acyl carnitine translocase, ER, no gene assigned.
- l-carnitine [cytosol] + Malonylcarnitine [endoplasmic reticulum] <-> l-carnitine [endoplasmic reticulum] + Malonylcarnitine [cytosol]. carnitine/acyl carnitine translocase, ER, no gene assigned.
- hexadecanoate (n-c16:0) [cytosol] + l-carnitine [endoplasmic reticulum] <-> l-carnitine [cytosol] + hexadecanoate (n-c16:0) [endoplasmic reticulum]. Utilized transport, no gene assigned.
- hexadecenoate (n-c16:1) [cytosol] + l-carnitine [endoplasmic reticulum] <-> l-carnitine [cytosol] + hexadecenoate (n-c16:1) [endoplasmic reticulum]. Utilized transport, no gene assigned.
- c20:4-coa [cytosol] <-> c20:4-coa [endoplasmic reticulum]. fatty acyl-CoA transport via diffusion, encoded by Slc27a1 or Slc27a4 or Cd36.
- protein-linked asparagine residue (n-glycosylation site) [endoplasmic reticulum] <-> protein-linked asparagine residue (n-glycosylation site) [lysosome]. Asn-X-Ser/Thr transport (from ER to lysosome), no gene assigned.
- atp c10h12n5o13p3 [cytosol] + amp c10h12n5o7p [endoplasmic reticulum] <-> amp c10h12n5o7p [cytosol] + atp c10h12n5o13p3 [endoplasmic reticulum]. AMP/ATP transporter, endoplasmic reticulum, no gene assigned.
- diphosphate [cytosol] + phosphate [cytosol] + carbamoyl phosphate [cytosol] <-> carbamoyl phosphate [endoplasmic reticulum] + phosphate [endoplasmic reticulum] + diphosphate [endoplasmic reticulum]. carbamoyl phosphate transport, endoplasmic reticulum, no gene assigned.
- n-acylsphingosine [cytosol] <-> n-acylsphingosine [endoplasmic reticulum]. ceramide transport protein, encoded by Cert1.
- chsterol c [endoplasmic reticulum] <-> chsterol c [cytosol]. transport of cholesterol into the cytosol, encoded by Stard3.
- co2 [cytosol] <-> co2 [endoplasmic reticulum]. CO2 endoplasmic reticular transport via diffusion, no gene assigned.
- cervonyl coenzyme a [endoplasmic reticulum] <-> cervonyl coenzyme a [cytosol]. fatty acyl-CoA transport via diffusion, no gene assigned.
- Diacylglycerol [endoplasmic reticulum] -> Diacylglycerol [cytosol]. diacylglycerol ER export, no gene assigned.
- docosa-4,7,10,13,16-pentaenoyl coenzyme a [cytosol] <-> docosa-4,7,10,13,16-pentaenoyl coenzyme a [endoplasmic reticulum]. fatty acyl-CoA transport via diffusion, no gene assigned.
- estradiol c [endoplasmic reticulum] <-> estradiol c [cytosol]. estradiol intracellular transport, no gene assigned.
- estrone cytosol [endoplasmic reticulum] <-> estrone cytosol [cytosol]. estrone intracellular transport, no gene assigned.
- FADH2 [cytosol] -> FADH2 [endoplasmic reticulum]. FADH2 transporter, endoplasmic reticulum, no gene assigned.
- FAD [endoplasmic reticulum] -> FAD [cytosol]. FAD transporter, endoplasmic reticulum, no gene assigned.
- formate [cytosol] <-> formate [endoplasmic reticulum]. FOR transporter, endoplasmic reticulum, no gene assigned.
- phosphate [endoplasmic reticulum] + d-glucose 6-phosphate [cytosol] <-> phosphate [cytosol] + d-glucose 6-phosphate [endoplasmic reticulum]. glucose 6-phosphate, inorganic phosphate antiport, endoplasmic reticular transport, encoded by Slc37a1 or Slc37a4 or Slc37a2.
- d-glucose 6-phosphate [cytosol] <-> d-glucose 6-phosphate [endoplasmic reticulum]. glucose 6-phosphate endoplasmic reticular transport via diffusion, encoded by Slc37a3 or Slc37a4.
- d-glucuronate [cytosol] -> d-glucuronate [endoplasmic reticulum]. glucuronate transport, endoplasmic reticulum, no gene assigned.
- l-gulonate [endoplasmic reticulum] -> l-gulonate [cytosol]. L-gulonate endoplasmic reticular export, no gene assigned.
- protein-linked serine residue (glycosaminoglycan attachment site) [lysosome] <-> protein-linked serine residue (glycosaminoglycan attachment site) [endoplasmic reticulum]. Transport of Protein-linked serine residue (glycosaminoglycan attachment site), Endoplasmic Reticulum, no gene assigned.
- d-mannose [endoplasmic reticulum] -> d-mannose [cytosol]. mannose efflux from endoplasmic reticulum, no gene assigned.
- ammonium [endoplasmic reticulum] <-> ammonium [cytosol]. Ammonia Er Transport, Diffusion, no gene assigned.
- o2 [cytosol] <-> o2 [endoplasmic reticulum]. O2 transport, endoplasmic reticulum, no gene assigned.
- 2 phosphatidylethanolamine [cytosol] <-> 2 phosphatidylethanolamine [endoplasmic reticulum]. Transport of Lysophosphatidylethanolamine, encoded by Fabp1.
- phosphate [endoplasmic reticulum] <-> phosphate [cytosol]. phosphate transport, endoplasmic reticulum, encoded by Slc37a4.
- rtotal c [cytosol] <-> r total [endoplasmic reticulum]. Fatty Acid Intracellular Transport, no gene assigned.
- sphingosine cytosol [cytosol] <-> sphingosine cytosol [endoplasmic reticulum]. sphingosine intracellular transport, no gene assigned.
- sphingosine 1-phosphate [cytosol] <-> sphingosine 1-phosphate [endoplasmic reticulum]. sphingosine-1-phosphate transport, encoded by Spns1 or Spns2 or Spns3.
- phosphatidylinositol 4,5-bisphosphate [endoplasmic reticulum] <-> phosphatidylinositol 4,5-bisphosphate [cytosol]. SameRxns110, no gene assigned.
- acetate [endoplasmic reticulum] <-> acetate [extracellular space]. SameRxns129, no gene assigned.
- alpha-d-ribose 5-phosphate [cytosol] <-> alpha-d-ribose 5-phosphate [endoplasmic reticulum]. Free diffusion, no gene assigned.
- bilirubin cytosol [cytosol] + sodium [cytosol] <-> bilirubin cytosol [endoplasmic reticulum] + sodium [endoplasmic reticulum]. Resistance-Nodulation-Cell Division (RND) TCDB:2.A.65.1.1, encoded by Cp.
- n-[(r)-pantothenoyl]-l-cysteinate [cytosol] <-> n-[(r)-pantothenoyl]-l-cysteinate [mitochondrion]. Postulated transport reaction, no gene assigned.
- linoleic coenzyme a [cytosol] <-> linoleic coenzyme a [endoplasmic reticulum]. Transport reaction, no gene assigned.
- phosphate [cytosol] + sodium [cytosol] <-> phosphate [endoplasmic reticulum] + sodium [endoplasmic reticulum]. Utilized transport, no gene assigned.
- phytoceramide [cytosol] -> phytoceramide [endoplasmic reticulum]. Phytoceramide Transport, Endoplasmatic Reticulum, encoded by Mtmr3.
- 3-oxo-dihomo-gama-linolenoyl-coa [cytosol] <-> 3-oxo-dihomo-gama-linolenoyl-coa [endoplasmic reticulum]. Transport of 3-oxo-dihomo-gama-linolenoyl-coa, Endoplasmatic Reticulum, no gene assigned.
- hexadecanediocacid [cytosol] <-> hexadecanediocacid [endoplasmic reticulum]. Transport of hexadecanediocacid, endoplasmic reticulum, no gene assigned.
- galactosyl glucosyl ceramide [endoplasmic reticulum] <-> galactosyl glucosyl ceramide [cytosol]. HMR 9627, no gene assigned.
- phytosphingosine [endoplasmic reticulum] -> phytosphingosine [cytosol]. Phytosphingosine Transport, from Er to Cytosol (Flippase?), no gene assigned.
- s squalene 2 3 epoxide c30h50o [endoplasmic reticulum] <-> squalene 2,3-epoxide [cytosol]. Transport of squalene 2,3-epoxide to the cytosol, no gene assigned.
- atp c10h12n5o13p3 [cytosol] + h2o [cytosol] + calcium(2+) [endoplasmic reticulum] <-> H+ [cytosol] + phosphate [cytosol] + adp c10h12n5o10p2 [cytosol] + calcium [cytosol]. BiGGRxn56, encoded by Atp2a2 or Atp2a1 or Atp2c1 or Atp2c2.
- atp c10h12n5o13p3 [cytosol] + h2o [cytosol] + 2 calcium [cytosol] -> phosphate [cytosol] + adp c10h12n5o10p2 [cytosol] + H+ [endoplasmic reticulum] + 2 calcium(2+) [endoplasmic reticulum]. Calcium ATPase, endoplasmic reticulum, encoded by Atp2a3.
- udpgalactose [cytosol] + ump c9h11n2o9p [endoplasmic reticulum] -> ump c9h11n2o9p [cytosol] + udpgalactose [endoplasmic reticulum]. HMR 6385, encoded by Slc35a2.
- ump c9h11n2o9p [cytosol] + udp-d-glucuronate [endoplasmic reticulum] <-> udp-d-glucuronate [cytosol] + ump c9h11n2o9p [endoplasmic reticulum]. UDPGlcA endoplasmic reticulum transport via UMP antiport, encoded by Slc35d1.
- udpglucose [cytosol] + ump c9h11n2o9p [endoplasmic reticulum] <-> ump c9h11n2o9p [cytosol] + udpglucose [endoplasmic reticulum]. UDP-Glc endoplasmic reticulum transport via CMP antiport, no gene assigned.
- ump c9h11n2o9p [endoplasmic reticulum] + udp-d-xylose [cytosol] <-> ump c9h11n2o9p [cytosol] + udp-d-xylose [endoplasmic reticulum]. UDP-Xyl endoplasmic reticular transport via CMP antiport, no gene assigned.
- udp-n-acetyl-d-glucosamine [cytosol] + ump c9h11n2o9p [endoplasmic reticulum] -> udp-n-acetyl-d-glucosamine [endoplasmic reticulum] + ump c9h11n2o9p [cytosol]. Drug/Metabolite Transporter (DMT) TCDB:2.A.7.12.7, encoded by Slc35a3.

Genes: Slc33a1, Slc27a1, Slc27a4, Cd36, Atp2a2, Atp2a1, Atp2c1, Atp2c2, Atp2a3, Cert1, Stard3, Slc37a1, Slc37a4, Slc37a2, Slc37a3, LOC100755796, Crat, Cpt1a, Cpt1c, Cpt1b, Slc35a2, Fabp1, Spns1, Spns2, Spns3, Slc35d1, Slc35a3, Cp, Slc25a20, Mtmr3